One subsystem of G61_carveme (liaochen1988/Deep_learning_metabolomics_Sergei), a genome-scale metabolic model of an organism or community that the file does not name: 3 reactions and 1 gene.
The model file names no subsystems; reactions are grouped by the subsystem or pathway that their identifiers have in BiGG, VMH, KEGG or MetaCyc, so a group may be only a fragment of its pathway.

1. Allantoinase, EC 3.5.2.5
   Allantoin + H2O -> Allantoate + H+  (cytosol)
   Genes: GCOGNHGI_01889

2. Nitrite Reductase (Ubiquinole-8, periplasm)
   2 H+ [periplasm] + Nitrite [periplasm] + 3 Ubiquinol-8 [cytosol] -> 2 H2O [periplasm] + Ammonium [periplasm] + 3 Ubiquinone-8 [cytosol]

3. Ureidoglycolate hydrolase, EC 3.5.1.116, 3.5.3.19
   H2O + 2 H+ + (-)-Ureidoglycolate -> CO2 + Glyoxylate + 2 Ammonium  (cytosol)

Subsystem: Nitrogen metabolism